Transport, periplasmatic in Acinetobacter baumannii Naval 78 (part 2 of 2)
Subsystem of AGORA2 Acinetobacter baumannii Naval 78, a genome-scale metabolic model of Acinetobacter baumannii Naval 78, version 2.01. It holds 305 reactions.

reaction | equation | compartment | EC | gene rule | PMID
Glycylproline diffusion extracellular to periplasm | Glycylproline [extracellular space] <=> Glycylproline [periplasm] | several | - | - | -
Glycyl-L-proline transport via ABC system, periplasmatic | ATP [cytosol] + Glycylproline [periplasm] + H2O [cytosol] => ADP [cytosol] + Glycylproline [cytosol] + H+ [cytosol] + phosphate [cytosol] | several | - | - | -
Glycyl-L-tyrosine diffusion extracellular to periplasm | Glycyl-L-tyrosine [extracellular space] <=> Glycyl-L-tyrosine [periplasm] | several | - | - | -
Glycyl-L-tyrosine transport via ABC system, periplasmatic | ATP [cytosol] + Glycyl-L-tyrosine [periplasm] + H2O [cytosol] => ADP [cytosol] + Glycyl-L-tyrosine [cytosol] + H+ [cytosol] + phosphate [cytosol] | several | - | - | -
Glycine diffusion extracellular to periplasm | Glycine [extracellular space] <=> Glycine [periplasm] | several | - | - | -
Glycine Reversible Transport via Proton Symport, periplasmatic | Glycine [periplasm] + H+ [periplasm] <=> Glycine [cytosol] + H+ [cytosol] | several | - | - | -
Water diffusion extracellular to periplasm | H2O [extracellular space] <=> H2O [periplasm] | several | - | - | -
H2O Transport via Diffusion, periplasmatic | H2O [periplasm] <=> H2O [cytosol] | several | - | - | -
Malonate diffusion extracellular to periplasm | Malonate [extracellular space] <=> Malonate [periplasm] | several | - | - | -
Transport of malonate [extraorganism-cytosol](secondary symport), periplasmatic | Malonate [periplasm] + Sodium [periplasm] <=> Malonate [cytosol] + Sodium [cytosol] | several | - | - | -
Hexadecanoate (n-C16:0) diffusion extracellular to periplasm | Hexadecanoate (n-C16:0) [extracellular space] <=> Hexadecanoate (n-C16:0) [periplasm] | several | - | - | -
Hexadecanoate transport via proton symport, periplasmatic | H+ [periplasm] + Hexadecanoate (n-C16:0) [periplasm] => H+ [cytosol] + Hexadecanoate (n-C16:0) [cytosol] | several | - | - | -
hexanesulfonate diffusion extracellular to periplasm | hexanesulfonate [extracellular space] <=> hexanesulfonate [periplasm] | several | - | - | -
hexanesulfonate transport via ABC system, periplasmatic | ATP [cytosol] + H2O [cytosol] + hexanesulfonate [periplasm] => ADP [cytosol] + H+ [cytosol] + hexanesulfonate [cytosol] + phosphate [cytosol] | several | - | - | -
Mercury (Hg+2) ABC transporter, periplasmatic | ATP [cytosol] + H2O [cytosol] + Hg2+ [cytosol] => ADP [cytosol] + H+ [cytosol] + Hg2+ [periplasm] + phosphate [cytosol] | several | - | - | -
Hg2+ diffusion extracellular to periplasm | Hg2+ [extracellular space] <=> Hg2+ [periplasm] | several | - | - | -
L-histidine diffusion extracellular to periplasm | L-histidine [extracellular space] <=> L-histidine [periplasm] | several | - | - | -
Transport of L-Histidine by Y+ Transporter, periplasmatic | L-histidine [cytosol] <=> L-histidine [periplasm] | several | - | - | -
L-histidine transport via ABC system, periplasmatic | ATP [cytosol] + H2O [cytosol] + L-histidine [periplasm] => ADP [cytosol] + H+ [cytosol] + L-histidine [cytosol] + phosphate [cytosol] | several | 3.6.3.21 | - | -
L histidine transport in via proton symport, periplasmatic | H+ [periplasm] + L-histidine [periplasm] => H+ [cytosol] + L-histidine [cytosol] | several | - | - | -
Hypoxanthine diffusion extracellular to periplasm | Hypoxanthine [extracellular space] <=> Hypoxanthine [periplasm] | several | - | - | -
Hypoxanthine Transport, periplasmatic | Hypoxanthine [periplasm] <=> Hypoxanthine [cytosol] | several | - | - | -
proton diffusion extracellular to periplasm | H+ [extracellular space] <=> H+ [periplasm] | several | - | - | -
L-isoleucine diffusion extracellular to periplasm | L-isoleucine [extracellular space] <=> L-isoleucine [periplasm] | several | - | - | -
L-isoleucine reversible transport via proton symport, periplasmatic | H+ [periplasm] + L-isoleucine [periplasm] <=> H+ [cytosol] + L-isoleucine [cytosol] | several | - | - | -
Isethionic acid diffusion extracellular to periplasm | Isethionic acid [extracellular space] <=> Isethionic acid [periplasm] | several | - | - | -
isethionate transport via ABC system, periplasmatic | ATP [cytosol] + H2O [cytosol] + Isethionic acid [periplasm] => ADP [cytosol] + H+ [cytosol] + Isethionic acid [cytosol] + phosphate [cytosol] | several | - | - | -
D-lactate diffusion extracellular to periplasm | D-lactate [extracellular space] <=> D-lactate [periplasm] | several | - | - | -
D-Lactate Transport via Proton Symport, periplasmatic | H+ [periplasm] + D-lactate [periplasm] <=> H+ [cytosol] + D-lactate [cytosol] | several | - | - | -
L-lactate diffusion extracellular to periplasm | L-lactate [extracellular space] <=> L-lactate [periplasm] | several | - | - | -
L-Lactate Reversible Transport via Proton Symport, periplasmatic | H+ [periplasm] + L-lactate [periplasm] <=> H+ [cytosol] + L-lactate [cytosol] | several | - | - | -
L-cysteate(1-) diffusion extracellular to periplasm | L-cysteate(1-) [extracellular space] <=> L-cysteate(1-) [periplasm] | several | - | - | -
L-cysteate transport via ABC system, periplasmatic | L-cysteate(1-) [periplasm] + ATP [cytosol] + H2O [cytosol] => L-cysteate(1-) [cytosol] + ADP [cytosol] + H+ [cytosol] + phosphate [cytosol] | several | - | - | -
L-leucine diffusion extracellular to periplasm | L-leucine [extracellular space] <=> L-leucine [periplasm] | several | - | - | -
L-leucine reversible transport via proton symport, periplasmatic | H+ [periplasm] + L-leucine [periplasm] <=> H+ [cytosol] + L-leucine [cytosol] | several | - | - | -
L-lysine diffusion extracellular to periplasm | L-lysine [extracellular space] <=> L-lysine [periplasm] | several | - | - | -
L-lysine transport out via proton antiport (cytoplasm to extracellular), periplasmatic | H+ [periplasm] + L-lysine [cytosol] => H+ [cytosol] + L-lysine [periplasm] | several | - | - | -
Maltose diffusion extracellular to periplasm | Maltose [extracellular space] <=> Maltose [periplasm] | several | - | - | -
maltose transport via PEP:Pyr PTS, periplasmatic | Maltose [periplasm] + Phosphoenolpyruvate [cytosol] => Maltose 6-phosphate [cytosol] + Pyruvate [cytosol] | several | - | - | -
(S)-malate(2-) diffusion extracellular to periplasm | L-malate [extracellular space] <=> L-malate [periplasm] | several | - | - | -
Malate transport via proton symport (2 H), periplasmatic | 2 H+ [periplasm] + L-malate [periplasm] => 2 H+ [cytosol] + L-malate [cytosol] | several | - | - | -
L-malate reversible transport via proton symport, periplasmatic | H+ [periplasm] + L-malate [periplasm] <=> H+ [cytosol] + L-malate [cytosol] | several | - | - | -
D-Mannose diffusion extracellular to periplasm | D-Mannose [extracellular space] <=> D-Mannose [periplasm] | several | - | - | -
D-mannose transport via PEP:Pyr PTS, periplasmatic | D-Mannose [periplasm] + Phosphoenolpyruvate [cytosol] => D-Mannose 6-phosphate [cytosol] + Pyruvate [cytosol] | several | - | - | -
methanol diffusion extracellular to periplasm | methanol [extracellular space] <=> methanol [periplasm] | several | - | - | -
Methanol Diffusion, periplasmatic | methanol [periplasm] <=> methanol [cytosol] | several | - | - | -
L-methionyl-L-alanine diffusion extracellular to periplasm | L-methionyl-L-alanine [extracellular space] <=> L-methionyl-L-alanine [periplasm] | several | - | - | -
L-methionyl-L-alanine transport via ABC system, periplasmatic | ATP [cytosol] + H2O [cytosol] + L-methionyl-L-alanine [periplasm] => ADP [cytosol] + H+ [cytosol] + L-methionyl-L-alanine [cytosol] + phosphate [cytosol] | several | - | - | -
L-methionine-R-sulfoxide diffusion extracellular to periplasm | L-methionine-R-sulfoxide [extracellular space] <=> L-methionine-R-sulfoxide [periplasm] | several | - | - | -
L-methionine R-oxide transport via ABC system, periplasmatic | ATP [cytosol] + H2O [cytosol] + L-methionine-R-sulfoxide [periplasm] => ADP [cytosol] + H+ [cytosol] + L-methionine-R-sulfoxide [cytosol] + phosphate [cytosol] | several | - | - | -
L-Methionine Sulfoxide diffusion extracellular to periplasm | L-Methionine Sulfoxide [extracellular space] <=> L-Methionine Sulfoxide [periplasm] | several | - | - | -
L-methionine S-oxide transport via ABC system, periplasmatic | ATP [cytosol] + H2O [cytosol] + L-Methionine Sulfoxide [periplasm] => ADP [cytosol] + H+ [cytosol] + L-Methionine Sulfoxide [cytosol] + phosphate [cytosol] | several | - | - | -
D-Methionine diffusion extracellular to periplasm | D-Methionine [extracellular space] <=> D-Methionine [periplasm] | several | - | - | -
D-methionine transport via ABC system, periplasmatic | ATP [cytosol] + H2O [cytosol] + D-Methionine [periplasm] => ADP [cytosol] + H+ [cytosol] + D-Methionine [cytosol] + phosphate [cytosol] | several | - | - | -
L-methionine diffusion extracellular to periplasm | L-methionine [extracellular space] <=> L-methionine [periplasm] | several | - | - | -
L-methionine transport via ABC system, periplasmatic | ATP [cytosol] + H2O [cytosol] + L-methionine [periplasm] => ADP [cytosol] + H+ [cytosol] + L-methionine [cytosol] + phosphate [cytosol] | several | - | - | -
magnesium diffusion extracellular to periplasm | magnesium [extracellular space] <=> magnesium [periplasm] | several | - | - | -
magnesium transport via ABC system, periplasmatic | ATP [cytosol] + H2O [cytosol] + magnesium [periplasm] => ADP [cytosol] + H+ [cytosol] + magnesium [cytosol] + phosphate [cytosol] | several | - | - | -
magnesium transport in/out via permease (no H+), periplasmatic | magnesium [cytosol] <=> magnesium [periplasm] | several | - | - | -
Menaquinone Secretion/ Uptake (Menaquinone 8), periplasmatic | Menaquinone 8 [cytosol] <=> Menaquinone 8 [periplasm] | several | - | - | -
Menaquinone 8 diffusion extracellular to periplasm | Menaquinone 8 [extracellular space] <=> Menaquinone 8 [periplasm] | several | - | - | -
Mn2+ diffusion extracellular to periplasm | Mn2+ [extracellular space] <=> Mn2+ [periplasm] | several | - | - | -
manganese transport in via proton symport, periplasmatic | H+ [periplasm] + Mn2+ [periplasm] => H+ [cytosol] + Mn2+ [cytosol] | several | - | - | -
D-Mannitol diffusion extracellular to periplasm | D-Mannitol [extracellular space] <=> D-Mannitol [periplasm] | several | - | - | -
mannitol transport via PEP:Pyr PTS, periplasmatic | D-Mannitol [periplasm] + Phosphoenolpyruvate [cytosol] => D-Mannitol 1-phosphate [cytosol] + Pyruvate [cytosol] | several | - | - | -
3-(n-Morpholino)Propanesulfonic Acid diffusion extracellular to periplasm | 3-(n-Morpholino)Propanesulfonic Acid [extracellular space] <=> 3-(n-Morpholino)Propanesulfonic Acid [periplasm] | several | - | - | -
MOPS transport via ABC system, periplasmatic | ATP [cytosol] + H2O [cytosol] + 3-(n-Morpholino)Propanesulfonic Acid [periplasm] => ADP [cytosol] + H+ [cytosol] + 3-(n-Morpholino)Propanesulfonic Acid [cytosol] + phosphate [cytosol] | several | - | - | -
methanesulfonate diffusion extracellular to periplasm | methanesulfonate [extracellular space] <=> methanesulfonate [periplasm] | several | - | - | -
methanesulfonate transport via ABC system (periplasm), periplasmatic | ATP [cytosol] + H2O [cytosol] + methanesulfonate [periplasm] => ADP [cytosol] + H+ [cytosol] + methanesulfonate [cytosol] + phosphate [cytosol] | several | - | - | -
Sodium diffusion extracellular to periplasm | Sodium [extracellular space] <=> Sodium [periplasm] | several | - | - | -
Nicotinate diffusion extracellular to periplasm | Nicotinate [extracellular space] <=> Nicotinate [periplasm] | several | - | - | -
Uptake of Nicotinic Acid , periplasmatic | Nicotinate [periplasm] => Nicotinate [cytosol] | several | - | - | -
Nitrosochloramphenicol diffusion extracellular to periplasm | Nitrosochloramphenicol [extracellular space] <=> Nitrosochloramphenicol [periplasm] | several | - | - | -
Nitrosochloramphenicol transport, reversible, hypothetical reaction, periplasmatic | Nitrosochloramphenicol [periplasm] <=> Nitrosochloramphenicol [cytosol] | several | - | - | -
Transport of Ammonium ion, periplasmatic | Ammonium [periplasm] <=> Ammonium [cytosol] | several | - | - | -
Ammonium diffusion extracellular to periplasm | Ammonium [extracellular space] <=> Ammonium [periplasm] | several | - | - | -
Nitrite diffusion extracellular to periplasm | Nitrite [extracellular space] <=> Nitrite [periplasm] | several | - | - | -
Nitrate diffusion extracellular to periplasm | Nitrate [extracellular space] <=> Nitrate [periplasm] | several | - | - | -
nitrate transport via ABC system, periplasmatic | ATP [cytosol] + H2O [cytosol] + Nitrate [periplasm] => ADP [cytosol] + H+ [cytosol] + Nitrate [cytosol] + phosphate [cytosol] | several | 3.6.3.26 | - | -
nitrate transport in via proton symport, periplasmatic | H+ [periplasm] + Nitrate [periplasm] => H+ [cytosol] + Nitrate [cytosol] | several | - | - | -
Nitrazepam, Benzalin, Neozepam diffusion extracellular to periplasm | Nitrazepam, Benzalin, Neozepam [extracellular space] <=> Nitrazepam, Benzalin, Neozepam [periplasm] | several | - | - | -
Nitrazepam transport, reversible, hypothetical reaction, periplasmatic | Nitrazepam, Benzalin, Neozepam [periplasm] <=> Nitrazepam, Benzalin, Neozepam [cytosol] | several | - | - | -
O2 transport in via diffusion, periplasmatic | O2 [periplasm] => O2 [cytosol] | several | - | - | -
O2 diffusion extracellular to periplasm | O2 [extracellular space] <=> O2 [periplasm] | several | - | - | -
octadecanoate (n-C18:0) diffusion extracellular to periplasm | octadecanoate (n-C18:0) [extracellular space] <=> octadecanoate (n-C18:0) [periplasm] | several | - | - | -
Octadecanoate transport via proton symport, periplasmatic | H+ [periplasm] + octadecanoate (n-C18:0) [periplasm] => H+ [cytosol] + octadecanoate (n-C18:0) [cytosol] | several | - | - | -
Oxalate secretion by diffusion, periplasmatic | oxalate(2-) [cytosol] => oxalate(2-) [periplasm] | several | - | - | -
oxalate(2-) diffusion extracellular to periplasm | oxalate(2-) [extracellular space] <=> oxalate(2-) [periplasm] | several | - | - | -
phenylacetate diffusion extracellular to periplasm | phenylacetate [extracellular space] <=> phenylacetate [periplasm] | several | - | - | -
phenylacetate transport in via proton symporter, periplasmatic | H+ [periplasm] + phenylacetate [periplasm] <=> H+ [cytosol] + phenylacetate [cytosol] | several | - | - | -
Lead diffusion extracellular to periplasm | Lead [extracellular space] <=> Lead [periplasm] | several | - | - | -
Lead (Pb+2) ABC transporter, periplasmatic | ATP [cytosol] + H2O [cytosol] + Lead [cytosol] => ADP [cytosol] + H+ [cytosol] + Lead [periplasm] + phosphate [cytosol] | several | - | - | -
Protoheme diffusion extracellular to periplasm | Protoheme [extracellular space] <=> Protoheme [periplasm] | several | - | - | -
Heme transport via ABC system, periplasmatic | ATP [cytosol] + H2O [cytosol] + Protoheme [periplasm] => ADP [cytosol] + H+ [cytosol] + Protoheme [cytosol] + phosphate [cytosol] | several | - | - | -
L-phenylalanine diffusion extracellular to periplasm | L-phenylalanine [extracellular space] <=> L-phenylalanine [periplasm] | several | - | - | -
L-phenylalanine transport via proton symport, periplasmatic | H+ [periplasm] + L-phenylalanine [periplasm] => H+ [cytosol] + L-phenylalanine [cytosol] | several | - | - | -
Transport of L-Phenylalanine  via Diffusion, periplasmatic | L-phenylalanine [periplasm] <=> L-phenylalanine [cytosol] | several | - | - | -
keto-phenylpyruvate diffusion extracellular to periplasm | keto-phenylpyruvate [extracellular space] <=> keto-phenylpyruvate [periplasm] | several | - | - | -
Phenylpyruvate transport in via proton symport reversible, periplasmatic | H+ [periplasm] + keto-phenylpyruvate [periplasm] <=> H+ [cytosol] + keto-phenylpyruvate [cytosol] | several | - | - | -
Pimelate diffusion extracellular to periplasm | Pimelate [extracellular space] <=> Pimelate [periplasm] | several | - | - | -
pimelate transport via diffusion, reversible, periplasmatic | Pimelate [periplasm] <=> Pimelate [cytosol] | several | - | - | -
phosphate transport via ABC system, periplasmatic | ATP [cytosol] + H2O [cytosol] + phosphate [periplasm] => ADP [cytosol] + H+ [cytosol] + 2 phosphate [cytosol] | several | - | - | -
PIt6b irreversible, periplasmatic | H+ [periplasm] + phosphate [periplasm] => H+ [cytosol] + phosphate [cytosol] | several | - | - | -
PIt7ir, periplasmatic | 3 Sodium [periplasm] + phosphate [periplasm] => 3 Sodium [cytosol] + phosphate [cytosol] | several | - | - | -
hydrogenphosphate diffusion extracellular to periplasm | phosphate [extracellular space] <=> phosphate [periplasm] | several | - | - | -
(R)-Pantothenate diffusion extracellular to periplasm | (R)-Pantothenate [extracellular space] <=> (R)-Pantothenate [periplasm] | several | - | - | -
Pantothenate sodium symporter, periplasmatic | Sodium [periplasm] + (R)-Pantothenate [periplasm] => Sodium [cytosol] + (R)-Pantothenate [cytosol] | several | - | - | -
Diphosphate export via proton symport, periplasmatic | H+ [cytosol] + Diphosphate [cytosol] => H+ [periplasm] + Diphosphate [periplasm] | several | - | - | -
Diphosphate diffusion extracellular to periplasm | Diphosphate [extracellular space] <=> Diphosphate [periplasm] | several | - | - | -
L-proline diffusion extracellular to periplasm | L-proline [extracellular space] <=> L-proline [periplasm] | several | - | - | -
Transport of Proline via Pat4, periplasmatic | L-proline [periplasm] <=> L-proline [cytosol] | several | - | - | -
L-proline transport via ABC system, periplasmatic | ATP [cytosol] + H2O [cytosol] + L-proline [periplasm] => ADP [cytosol] + H+ [cytosol] + phosphate [cytosol] + L-proline [cytosol] | several | - | - | -
L proline transport in via proton symport, periplasmatic | H+ [periplasm] + L-proline [periplasm] => H+ [cytosol] + L-proline [cytosol] | several | - | - | -
Na+/Proline-L Symporter, periplasmatic | Sodium [periplasm] + L-proline [periplasm] => Sodium [cytosol] + L-proline [cytosol] | several | - | - | -
Riboflavin diffusion extracellular to periplasm | Riboflavin [extracellular space] <=> Riboflavin [periplasm] | several | - | - | -
riboflavin transport in via proton symport reversible, periplasmatic | H+ [periplasm] + Riboflavin [periplasm] <=> H+ [cytosol] + Riboflavin [cytosol] | several | - | - | -
Salicin diffusion extracellular to periplasm | Salicin [extracellular space] <=> Salicin [periplasm] | several | - | - | -
salicin transport via PEP:Pyr PTS, periplasmatic | Phosphoenolpyruvate [cytosol] + Salicin [periplasm] => Pyruvate [cytosol] + Salicin 6-phosphate [cytosol] | several | - | - | -
D-glucitol diffusion extracellular to periplasm | D-glucitol [extracellular space] <=> D-glucitol [periplasm] | several | - | - | -
D sorbitol transport via PEPPyr PTS, periplasmatic | Phosphoenolpyruvate [cytosol] + D-glucitol [periplasm] => Pyruvate [cytosol] + D-Sorbitol 6-phosphate [cytosol] | several | - | - | -
D-serine diffusion extracellular to periplasm | D-serine [extracellular space] <=> D-serine [periplasm] | several | - | - | -
d_Serine transport via proton symport, periplasmatic | H+ [periplasm] + D-serine [periplasm] <=> H+ [cytosol] + D-serine [cytosol] | several | - | - | -
L-serine diffusion extracellular to periplasm | L-serine [extracellular space] <=> L-serine [periplasm] | several | - | - | -
L-serine reversible transport via proton symport, periplasmatic | H+ [periplasm] + L-serine [periplasm] <=> H+ [cytosol] + L-serine [cytosol] | several | - | - | -
sulfate diffusion extracellular to periplasm | sulfate [extracellular space] <=> sulfate [periplasm] | several | - | - | -
sulfate transport in via proton symport, periplasmatic | H+ [periplasm] + sulfate [periplasm] <=> H+ [cytosol] + sulfate [cytosol] | several | - | - | -
sulfate transport via ABC system, periplasmatic | ATP [cytosol] + H2O [cytosol] + sulfate [periplasm] => ADP [cytosol] + H+ [cytosol] + phosphate [cytosol] + sulfate [cytosol] | several | 3.6.3.25 | - | -
Spermidine diffusion extracellular to periplasm | Spermidine [extracellular space] <=> Spermidine [periplasm] | several | - | - | -
spermidine transport via ABC system, periplasmatic | ATP [cytosol] + H2O [cytosol] + Spermidine [periplasm] => ADP [cytosol] + H+ [cytosol] + phosphate [cytosol] + Spermidine [cytosol] | several | 3.6.3.31 | - | -
Succinate diffusion extracellular to periplasm | Succinate [extracellular space] <=> Succinate [periplasm] | several | - | - | -
succinate transport via proton symport (2 H), periplasmatic | 2 H+ [periplasm] + Succinate [periplasm] => 2 H+ [cytosol] + Succinate [cytosol] | several | - | - | -
Succinate transport via diffusion, periplasmatic | Succinate [cytosol] <=> Succinate [periplasm] | several | - | - | -
Sucrose diffusion extracellular to periplasm | Sucrose [extracellular space] <=> Sucrose [periplasm] | several | - | - | -
sucrose transport via PEP:Pyr PTS, periplasmatic | Phosphoenolpyruvate [cytosol] + Sucrose [periplasm] => Pyruvate [cytosol] + Sucrose 6-phosphate [cytosol] | several | - | - | -
sulfoacetate diffusion extracellular to periplasm | sulfoacetate [extracellular space] <=> sulfoacetate [periplasm] | several | - | - | -
sulfoacetate transport via ABC system, periplasmatic | ATP [cytosol] + H2O [cytosol] + sulfoacetate [periplasm] => ADP [cytosol] + H+ [cytosol] + phosphate [cytosol] + sulfoacetate [cytosol] | several | - | - | -
Taurine diffusion extracellular to periplasm | Taurine [extracellular space] <=> Taurine [periplasm] | several | - | - | -
taurine transport via ABC system, periplasmatic | ATP [cytosol] + H2O [cytosol] + Taurine [periplasm] => ADP [cytosol] + H+ [cytosol] + phosphate [cytosol] + Taurine [cytosol] | several | 3.6.3.36 | - | -
Thiamin diffusion extracellular to periplasm | Thiamin [extracellular space] <=> Thiamin [periplasm] | several | - | - | -
Thiamine Transport in via Proton Antiport, periplasmatic | H+ [cytosol] + Thiamin [periplasm] <=> H+ [periplasm] + Thiamin [cytosol] | several | - | - | -
Trehalose diffusion extracellular to periplasm | Trehalose [extracellular space] <=> Trehalose [periplasm] | several | - | - | -
trehalose transport via PEP:Pyr PTS, periplasmatic | Phosphoenolpyruvate [cytosol] + Trehalose [periplasm] => Pyruvate [cytosol] + alpha,alpha-Trehalose 6-phosphate [cytosol] | several | 2.7.1.69 | - | -
L-tryptophan diffusion extracellular to periplasm | L-tryptophan [extracellular space] <=> L-tryptophan [periplasm] | several | - | - | -
L-tryptophan reversible transport via proton symport, periplasmatic | H+ [periplasm] + L-tryptophan [periplasm] <=> H+ [cytosol] + L-tryptophan [cytosol] | several | - | - | -
thiosulfate(2-) diffusion extracellular to periplasm | thiosulfate(2-) [extracellular space] <=> thiosulfate(2-) [periplasm] | several | - | - | -
thiosulfate transport via ABC system, periplasmatic | ATP [cytosol] + H2O [cytosol] + thiosulfate(2-) [periplasm] => ADP [cytosol] + H+ [cytosol] + phosphate [cytosol] + thiosulfate(2-) [cytosol] | several | 3.6.3.25 | - | -
tetradecanoate (n-C14:0) diffusion extracellular to periplasm | tetradecanoate (n-C14:0) [extracellular space] <=> tetradecanoate (n-C14:0) [periplasm] | several | - | - | -
Tetradecanoate transport via proton symport, periplasmatic | H+ [periplasm] + tetradecanoate (n-C14:0) [periplasm] => H+ [cytosol] + tetradecanoate (n-C14:0) [cytosol] | several | - | - | -
L-tyrosine diffusion extracellular to periplasm | L-tyrosine [extracellular space] <=> L-tyrosine [periplasm] | several | - | - | -
L-tyrosine reversible transport via proton symport, periplasmatic | H+ [periplasm] + L-tyrosine [periplasm] <=> H+ [cytosol] + L-tyrosine [cytosol] | several | - | - | -
uracil diffusion extracellular to periplasm | uracil [extracellular space] <=> uracil [periplasm] | several | - | - | -
uracil transport in via proton symport, periplasmatic | H+ [periplasm] + uracil [periplasm] => H+ [cytosol] + uracil [cytosol] | several | - | - | -
L-valine diffusion extracellular to periplasm | L-valine [extracellular space] <=> L-valine [periplasm] | several | - | - | -
L-valine reversible transport via proton symport, periplasmatic | H+ [periplasm] + L-valine [periplasm] <=> H+ [cytosol] + L-valine [cytosol] | several | - | - | -
Xanthine diffusion extracellular to periplasm | Xanthine [extracellular space] <=> Xanthine [periplasm] | several | - | - | -
xanthine transport in via proton symport, periplasmatic | H+ [periplasm] + Xanthine [periplasm] => H+ [cytosol] + Xanthine [cytosol] | several | - | - | -